One subsystem of AA2 (Toepfer-Lab/C7-maize-syncom), a genome-scale metabolic model of an organism or community that the file does not name: 21 reactions and 28 genes.
The model file names no subsystems; reactions are grouped by the subsystem or pathway that their identifiers have in BiGG, VMH, KEGG or MetaCyc, so a group may be only a fragment of its pathway.

1. Alcohol dehydrogenase (ethanol, NADP), EC 1.1.1.1, 1.1.1.184, 1.1.1.2, 1.1.1.21, 1.1.1.71
   Ethanol + Nicotinamide adenine dinucleotide phosphate ⇌ Acetaldehyde + H+ + Nicotinamide adenine dinucleotide phosphate - reduced  (cytosol)
   Genes: WP_079210964.1

2. Enolase, EC 4.2.1.11
   D-Glycerate 2-phosphate ⇌ H2O + Phosphoenolpyruvate  (cytosol)
   Genes: WP_079211943.1

3. Pyruvate kinase, EC 2.7.1.40
   ADP + H+ + Phosphoenolpyruvate → ATP + Pyruvate  (cytosol)
   Genes: WP_064320276.1 or WP_064321066.1

4. L-lactate dehydrogenase, EC 1.1.1.27
   L-Lactate + Nicotinamide adenine dinucleotide ⇌ H+ + Nicotinamide adenine dinucleotide - reduced + Pyruvate  (cytosol)
   Genes: WP_007876196.1

5. Pyruvate dehydrogenase, EC 1.2.1.51, 1.2.4.1, 1.8.1.4, 2.3.1.12
   Coenzyme A + Nicotinamide adenine dinucleotide + Pyruvate → Acetyl-CoA + CO2 + Nicotinamide adenine dinucleotide - reduced  (cytosol)
   Genes: WP_007879831.1 or WP_079212425.1 or (WP_007878559.1 and WP_064321569.1)

6. Fructose-bisphosphate aldolase, EC 4.1.2.13
   D-Fructose 1,6-bisphosphate ⇌ Dihydroxyacetone phosphate + Glyceraldehyde 3-phosphate  (cytosol)
   Genes: WP_064321482.1 or WP_079212276.1

7. Triose-phosphate isomerase, EC 5.3.1.1
   Dihydroxyacetone phosphate ⇌ Glyceraldehyde 3-phosphate  (cytosol)
   Genes: WP_079211947.1 or WP_079212275.1 or WP_079213121.1

8. Glyceraldehyde-3-phosphate dehydrogenase, EC 1.2.1.12, 1.2.1.59
   Glyceraldehyde 3-phosphate + Nicotinamide adenine dinucleotide + Phosphate ⇌ 3-Phospho-D-glyceroyl phosphate + H+ + Nicotinamide adenine dinucleotide - reduced  (cytosol)
   Genes: WP_007876646.1

9. Phosphoglycerate kinase, EC 2.7.2.3
   3-Phospho-D-glycerate + ATP ⇌ 3-Phospho-D-glyceroyl phosphate + ADP  (cytosol)
   Genes: WP_079212275.1

10. GD3P2
   Glyceraldehyde 3-phosphate + H2O + Nicotinamide adenine dinucleotide phosphate → 3-Phospho-D-glycerate + 2 H+ + Nicotinamide adenine dinucleotide phosphate - reduced  (cytosol)
   Genes: WP_079213092.1

11. Phosphoglycerate mutase, EC 5.4.2.1, 5.4.2.11, 5.4.2.12
   D-Glycerate 2-phosphate ⇌ 3-Phospho-D-glycerate  (cytosol)
   Genes: WP_007873745.1 or WP_064321000.1

12. Fructose-bisphosphatase, EC 3.1.3.11
   D-Fructose 1,6-bisphosphate + H2O → D-Fructose 6-phosphate + Phosphate  (cytosol)
   Genes: WP_079211996.1 or WP_079213122.1 or WP_079213748.1

13. Glucose 6 phosphate isomerase, EC 5.3.1.9
   Beta D glucose 6 phosphate ⇌ D-Fructose 6-phosphate  (cytosol)
   Genes: WP_079211479.1

14. Glucose-6-phosphate isomerase, EC 5.3.1.9
   D-Glucose 6-phosphate ⇌ D-Fructose 6-phosphate  (cytosol)
   Genes: WP_079211479.1

15. Glucose-1-phosphatase, EC 3.1.3.10
   D-Glucose 1-phosphate + H2O → D-Glucose + Phosphate  (cytosol)
   Genes: WP_007874652.1

16. Aldose 1-epimerase (glucose)
   D-Glucose (glc__bD_c) ⇌ D-Glucose (glc__D_c)  (cytosol)
   Genes: WP_007874648.1

17. Hexokinase (D-glucose:ATP), EC 2.7.1.1, 2.7.1.2
   ATP + D-Glucose → ADP + D-Glucose 6-phosphate + H+  (cytosol)
   Genes: WP_079210491.1 or WP_079212228.1

18. Glucose-6-phosphate phosphatase, EC 3.1.3.58, 3.1.3.9
   D-Glucose 6-phosphate + H2O → D-Glucose + Phosphate  (cytosol)
   Genes: WP_007874652.1

19. Glycine-cleavage complex, EC 1.8.1.4
   Dihydrolipolprotein H2S2X + Nicotinamide adenine dinucleotide → H+ + Lipoylprotein S2X + Nicotinamide adenine dinucleotide - reduced  (cytosol)

20. Glucose-1-phosphate adenylyltransferase, EC 2.7.7.27
   ATP + D-Glucose 1-phosphate + H+ → ADPglucose + Diphosphate  (cytosol)
   Genes: WP_079213210.1

21. Phosphoenolpyruvate carboxykinase (GTP), EC 4.1.1.32
   GTP + Oxaloacetate → CO2 + GDP + Phosphoenolpyruvate  (cytosol)
   Genes: WP_079212476.1

Subsystem: Glycolysis / Gluconeogenesis